One subsystem of Lactobacillus kunkeei strain LMbe (Tjmoutinho/Lactobacillus), a genome-scale metabolic model of Apilactobacillus kunkeei: 6 reactions and 6 genes.
The model file names no subsystems; reactions are grouped by the subsystem or pathway that their identifiers have in BiGG, VMH, KEGG or MetaCyc, so a group may be only a fragment of its pathway.

- Pyruvate + D-methylmalonyl-CoA <-> Oxaloacetate + Propionyl-CoA in the cytosol. (S)-2-Methyl-3-oxopropanoyl-CoA:pyruvate carboxyltransferase (EC 2.1.3.1), encoded by 148814_._12_._peg_._188.
- Pyruvate + Malonyl-CoA <-> Acetyl-CoA + Oxaloacetate in the cytosol. Malonyl-CoA:pyruvate carboxytransferase (EC 2.1.3.1), encoded by 148814_._12_._peg_._188.
- Phosphate + Propionyl-CoA <-> CoA + Propionyl phosphate in the cytosol. propanoyl-CoA:phosphate propanoyltransferase (EC 2.3.1.-, 2.3.1.222, 2.3.1.8), encoded by 148814_._12_._peg_._381.
- ATP + Propionate <-> ADP + Propionyl phosphate in the cytosol. ATP:propanoate phosphotransferase (EC 2.7.2.1, 2.7.2.15), encoded by 148814_._12_._peg_._520.
- NADP + CoA + 3-Oxopropanoate <-> NADPH + H+ + Malonyl-CoA in the cytosol. 3-oxopropanoate:NADP+ oxidoreductase (CoA-malonylating) (EC 1.2.1.-, 1.2.1.18, 1.2.1.75), encoded by 148814_._12_._peg_._1046.
- NAD + 2-Hydroxybutyrate <-> NADH + H+ + 2-Oxobutyrate in the cytosol. 2-Hydroxybutyrate:NAD+ oxidoreductase (EC 1.1.1.27), encoded by 148814_._12_._peg_._286 or 148814_._12_._peg_._547.

Genes: 148814_._12_._peg_._188, 148814_._12_._peg_._1046, 148814_._12_._peg_._381, 148814_._12_._peg_._520, 148814_._12_._peg_._286, 148814_._12_._peg_._547

Subsystem: Propanoate metabolism